One subsystem of iAalg (maureencarey/paradigm), a genome-scale metabolic model of an organism or community that the file does not name: 3 reactions.
The model file names no subsystems; reactions are grouped by the subsystem or pathway that their identifiers have in BiGG, VMH, KEGG or MetaCyc, so a group may be only a fragment of its pathway.

reaction | equation | compartment | EC | gene rule | PMID
Glycolipid 1 2 alpha D mannosyltransferase  Golgi apparatus | GDP-D-mannose + alpha D mannosyl 2 beta D mannosyl diacetylchitobiosyldiphosphodolichol -> GDP + H+ + alpha D mannosyl 3 beta D mannosyl diacetylchitodiphosphodolichol | cytoplasm | 2.4.1.131 | - | -
Glycolipid 1 2 alpha D mannosyltransferase  Golgi apparatus | GDP-D-mannose + alpha D mannosyl 3 beta D mannosyl diacetylchitodiphosphodolichol -> GDP + H+ + alpha D Mannosyl 4 beta D mannosyl diacetylchitobiosyldiphosphodolichol | cytoplasm | 2.4.1.131 | - | -
Dolichyl phosphate mannose  protein mannosyltransferase  endoplasmic reticular | Dolichyl phosphate D mannose -> Dolichol phosphate C15H27O4P + H+ + Mannan | cytoplasm | - | - | -

Subsystem: Glycoprotein Metabolism